Secondary transporters in an organism or community that the file does not name
Subsystem of SRR9220304.asm1 (Gibbons-Lab/2021_microbiome_course_data), a genome-scale metabolic model of an organism or community that the file does not name. It holds 7 reactions and 4 genes.
The model file names no subsystems; reactions are grouped by the subsystem or pathway that their identifiers have in BiGG, VMH, KEGG or MetaCyc, so a group may be only a fragment of its pathway.

1. CELBt2
   Cellobiose [extracellular space] + H+ [extracellular space] => Cellobiose [cytosol] + H+ [cytosol]
   Genes: k141_27_65

2. GALt2_3
   Beta D-Galactose [extracellular space] + H+ [extracellular space] => Beta D-Galactose [cytosol] + H+ [cytosol]
   Genes: k141_27_65

3. GLCAt2
   Alpha D-glucose [extracellular space] + H+ [extracellular space] => Alpha D-glucose [cytosol] + H+ [cytosol]
   Genes: k141_27_65

4. MALt3r
   H+ [extracellular space] + L-Malate [cytosol] => H+ [cytosol] + L-Malate [extracellular space]
   Genes: k141_71_85

5. NAt6
   H+ [extracellular space] + Sodium [extracellular space] => H+ [cytosol] + Sodium [cytosol]
   Genes: k141_8_8

6. D sorbitol transport in via proton symport (SBTt2)
   H+ [extracellular space] + D-Sorbitol [extracellular space] => H+ [cytosol] + D-Sorbitol [cytosol]
   Genes: k141_27_65

7. XANt3
   Uracil [extracellular space] + Xanthine [extracellular space] => Uracil [cytosol] + Xanthine [cytosol]
   Genes: k141_18_7

Genes: k141_27_65, k141_71_85, k141_8_8, k141_18_7